AGORA 1.03 Methanobrevibacter ruminantium M1: Nucleotide salvage pathway
Organism: Methanobrevibacter ruminantium M1
3 reactions and 2 genes.

reaction | equation | compartment | EC | gene rule | PMID
Adenine Phosphoribosyltransferase | Adenine + 5-Phospho-alpha-D-ribose 1-diphosphate => AMP + Diphosphate | cytosol | 2.4.2.7, 2.4.2.8 | g.224117.CDS.82 | -
Hypoxanthine Phosphoribosyltransferase (Hypoxanthine) | Hypoxanthine + 5-Phospho-alpha-D-ribose 1-diphosphate => IMP + Diphosphate | cytosol | 2.4.2.8 | - | -
uracil phosphoribosyltransferase | 5-Phospho-alpha-D-ribose 1-diphosphate + uracil => Diphosphate + UMP | cytosol | 2.4.2.9 | unknown gene and g.224117.CDS.1288 | -